2702.151 (emmamglass/bacterialvaginosis_interactions): One carbon pool by folate
Organism: Gardnerella vaginalis
14 reactions and 9 genes.
The model file names no subsystems; reactions are grouped by the subsystem or pathway that their identifiers have in BiGG, VMH, KEGG or MetaCyc, so a group may be only a fragment of its pathway.
Identifiers like lpil:LIP_0154 are KEGG genes, often of other species, which seem to stand in for this genome's matching genes.

- 5-Formyltetrahydrofolate + ATP → ADP + Phosphate + 5-10-Methenyltetrahydrofolate in the cytosol. 5-Formyltetrahydrofolate Cyclo-Ligase (EC 6.3.3.2), encoded by lpil:LIP_0154.
- H+ + 10-Formyltetrahydrofolate ⇌ 5-10-Methenyltetrahydrofolate + H2O in the cytosol. Methenyltetrahydrofolate Cyclohydrolase (EC 3.5.4.9), encoded by gva:HMPREF0424_0600.
- NADPH + 5-10-Methenyltetrahydrofolate ⇌ 5-10-Methylenetetrahydrofolate + NADP in the cytosol. Methylenetetrahydrofolate Dehydrogenase (Nadp+) (EC 1.5.1.5), encoded by gva:HMPREF0424_0600.
- NADH + H+ + 5-10-Methylenetetrahydrofolate ⇌ 5-Methyltetrahydrofolate + NAD in the cytosol. 5-Methyltetrahydrofolate:Nad+ Oxidoreductase (EC 1.5.1.20), encoded by gva:HMPREF0424_0933.
- NADPH + H+ + 5-10-Methylenetetrahydrofolate ⇌ NADP + 5-Methyltetrahydrofolate in the cytosol. 5,10-methylenetetrahydrofolate reductase (FADH)-(NADP) (EC 1.5.1.20), encoded by gva:HMPREF0424_0933.
- N-Formyl-GAR + 2 H+ + Tetrahydrofolate ⇌ H2O + 5-10-Methenyltetrahydrofolate + GAR in the cytosol. N2-Formyl-N1-(5-phospho-D-ribosyl)glycinamide formyltransferase (EC 2.1.2.2), encoded by gva:HMPREF0424_1029.
- Folate + 2 NADPH + 2 H+ ⇌ 2 NADP + Tetrahydrofolate in the cytosol. 5,6,7,8-Tetrahydrofolate:Nadp+ Oxidoreductase (EC 1.5.1.3), encoded by gva:HMPREF0424_0405.
- NADP + Tetrahydrofolate ⇌ NADPH + H+ + Dihydrofolate in the cytosol. 5,6,7,8-tetrahydrofolate:NADP+ oxidoreductase (EC 1.5.1.3), encoded by gva:HMPREF0424_0405.
- Dihydrofolate + NAD ⇌ NADH + H+ + Folate in the cytosol. Dihydrofolate:NAD+ oxidoreductase (EC 1.5.1.3), encoded by gva:HMPREF0424_0405.
- 2 NAD + Tetrahydrofolate ⇌ 2 NADH + 2 H+ + Folate in the cytosol. 5,6,7,8-Tetrahydrofolate:NAD+ oxidoreductase (EC 1.5.1.3), encoded by gva:HMPREF0424_0405.
- NADP + Dihydrofolate ⇌ NADPH + H+ + Folate in the cytosol. Dihydrofolate:NADP+ oxidoreductase (EC 1.5.1.3), encoded by gva:HMPREF0424_0405.
- NADH + H+ + Dihydrofolate ⇌ NAD + Tetrahydrofolate in the cytosol. 5,6,7,8-Tetrahydrofolate:NAD+ oxidoreductase (EC 1.5.1.3), encoded by gva:HMPREF0424_0405.
- ATP + Formate + Tetrahydrofolate ⇌ ADP + Phosphate + 10-Formyltetrahydrofolate in the cytosol. Formate--Tetrahydrofolate Ligase (EC 6.3.4.3), encoded by gva:HMPREF0424_1261.
- L-Methionyl-tRNA + 10-Formyltetrahydrofolate ⇌ N-Formylmethionyl-tRNA + H+ + Tetrahydrofolate in the cytosol. 10-Formyltetrahydrofolate:L-methionyl-tRNA N-formyltransferase (EC 2.1.2.9), encoded by gva:HMPREF0424_0899 or thep:DYI95_004580 or tmr:Tmar_0918.

Genes: gva:HMPREF0424_0405, gva:HMPREF0424_0600, gva:HMPREF0424_1029, gva:HMPREF0424_1261, lpil:LIP_0154, gva:HMPREF0424_0933, gva:HMPREF0424_0899, thep:DYI95_004580, tmr:Tmar_0918